Pathway: Oxidative phosphorylation - Xanthomonas citri pv. fuscans
KEGG pathway xfu00190
Organism: Xanthomonas citri pv. fuscans (Prokaryotes > Bacteria > other Gammaproteobacteria > Xanthomonas)
Projected from a reference pathway through KEGG orthologs, so not all of it need apply to this organism.
Class: Metabolism > Energy metabolism

Reactions
- Succinate + Quinone => Fumarate + Hydroquinone. Quinone + Succinate <=> Hydroquinone + Fumarate (R02164, EC 1.3.5.1). Catalysed by succinate dehydrogenase flavoprotein subunit: sdhA (XFF4834R_chr21820); succinate dehydrogenase iron-sulfur subunit: sdhB (XFF4834R_chr21840); succinate dehydrogenase cytochrome b subunit: sdhC (XFF4834R_chr21800); succinate dehydrogenase membrane anchor subunit: XFF4834R_chr21810.
- Ubiquinone + NADH + H+ => Ubiquinol + NAD+. Ubiquinone + NADH + H+ + 4 H+ <=> Ubiquinol + NAD+ + 4 H+ (R11945, EC 7.1.1.2). Catalysed by NADH-quinone oxidoreductase subunit A: nuoA (XFF4834R_chr27000); NADH-quinone oxidoreductase subunit B: nuoB (XFF4834R_chr26990); NADH-quinone oxidoreductase subunit C: nuoC (XFF4834R_chr26980); NADH-quinone oxidoreductase subunit D: nuoD (XFF4834R_chr26970); NADH-quinone oxidoreductase subunit E: nuoE (XFF4834R_chr26960); NADH-quinone oxidoreductase subunit F: nuoF (XFF4834R_chr26950); NADH-quinone oxidoreductase subunit G: XFF4834R_chr26940; NADH-quinone oxidoreductase subunit H: nuoH (XFF4834R_chr26930); NADH-quinone oxidoreductase subunit I: nuoI (XFF4834R_chr26920); NADH-quinone oxidoreductase subunit J: nuoJ (XFF4834R_chr26910); NADH-quinone oxidoreductase subunit K: nuoK (XFF4834R_chr26900); NADH-quinone oxidoreductase subunit L: nuoL (XFF4834R_chr26890); NADH-quinone oxidoreductase subunit M: nuoM (XFF4834R_chr26880); NADH-quinone oxidoreductase subunit N: nuoN (XFF4834R_chr26870).

Other genes on the map
- ndh (XFF4834R_chr37140): probable NADH dehydrogenase [K03885; EC 1.6.5.9]
- XFF4834R_chr24410: Putative ubiquinol-cytochrome c reductase, iron-sulfur subunit [K00411; EC 7.1.1.8]
- XFF4834R_chr24400: Putative ubiquinol-cytochrome c reductase, cytochrome b subunit [K00412]
- XFF4834R_chr24390: Putative ubiquinol-cytochrome c reductase, cytochrome c1 subunit [K00413]
- ctaB (XFF4834R_chr37670): probable protoheme IX farnesyltransferase CyoE/CtaB [K02257; EC 2.5.1.141]
- cyoD (XFF4834R_chr32740): probable cytochrome o ubiquinol oxidase subunit iv [K02300]
- XFF4834R_chr37720: probable cytochrome c oxidase, subunit III [K02276; EC 7.1.1.9]
- XFF4834R_chr37750: probable cytochrome c oxidase, subunit I [K02274; EC 7.1.1.9]
- XFF4834R_chr37760: putative cytochrome c oxidase, subunit II [K02275; EC 7.1.1.9]
- ctaG (XFF4834R_chr37730): putative cytochrome C oxidase assembly protein CtaG [K02258]
- ctaA (XFF4834R_chr37680): putative cytochrome oxidase assembly protein CtaA [K02259; EC 1.17.99.9]
- cyoC (XFF4834R_chr32750): probable cytochrome o ubiquinol oxidase subunit III [K02299]
- cyoB (XFF4834R_chr32760): probable cytochrome o ubiquinol oxidase subunit I [K02298; EC 7.1.1.3]
- cyoA (XFF4834R_chr32770): probable cytochrome o ubiquinol oxidase subunit II [K02297; EC 7.1.1.3]
- XFF4834R_chr16540: Putative cytochrome d ubiquinol oxidase subunit 1 [K00425; EC 7.1.1.7]
- cydA (XFF4834R_chr23400): Probable cytochrome d ubiquinol oxidase subunit 1 [K00425; EC 7.1.1.7]
- XFF4834R_chr36260: probable cyanide insensitive terminal oxidase, subunit I [K00425; EC 7.1.1.7]
- XFF4834R_chr16550: Putative cytochrome d ubiquinol oxidase subunit 2 [K00426; EC 7.1.1.7]
- cydB (XFF4834R_chr23410): Probable cytochrome d ubiquinol oxidase subunit 2 [K00426; EC 7.1.1.7]
- XFF4834R_chr36270: probable cyanide insensitive terminal oxidase, subunit II [K00426; EC 7.1.1.7]
- XFF4834R_chr23420: conserved hypothetical protein [K00424; EC 7.1.1.7]
- XFF4834R_chr28270: Putative cytochrome C2 [K08738]
- atpA (XFF4834R_chr35470): F0F1 ATP synthase alpha subunit [K02111; EC 7.1.2.2, 7.2.2.1]
- atpD (XFF4834R_chr35450): F0F1 ATP synthase beta subunit [K02112; EC 7.1.2.2, 7.2.2.1]
- atpG (XFF4834R_chr35460): F0F1 ATP synthase gamma subunit [K02115]
- atpH (XFF4834R_chr35480): F0F1 ATP synthase delta subunit [K02113]
- atpC (XFF4834R_chr35440): F1 sector of membrane-bound ATP synthase, epsilon subunit [K02114]
- atpB (XFF4834R_chr35510): F0F1 ATP synthase subunit A [K02108]
- atpF (XFF4834R_chr35490): F0F1 ATP synthase subunit B [K02109]
- atpE (XFF4834R_chr35500): F0F1 ATP synthase subunit C [K02110]
- ppa (XFF4834R_chr12050): Probable inorganic pyrophosphatase [K01507; EC 3.6.1.1]
- ppk (XFF4834R_chr10440): probable polyphosphate kinase [K00937; EC 2.7.4.1]
- XFF4834R_chr09470: putative polyphosphate kinase [K22468; EC 2.7.4.34]

Compounds on the reference map, across all species
H2O; ATP; NAD+; NADH; Oxygen; ADP; Orthophosphate; Diphosphate; Succinate; H+; Fumarate; Triphosphate

Modules complete in this genome
- Cytochrome bd ubiquinol oxidase (M00153)
- NADH:quinone oxidoreductase, prokaryotes (M00144)
- Succinate dehydrogenase, prokaryotes (M00149)
- Cytochrome bc1 complex respiratory unit (M00151)
- Cytochrome c oxidase, prokaryotes (M00155)
- Cytochrome o ubiquinol oxidase (M00417)
- F-type ATPase, prokaryotes and chloroplasts (M00157)
